Fatty acid degradation in Staphylococcus aureus (strain TCH60)
Subsystem of Path2Models BMID000000142816, a genome-scale metabolic model of Staphylococcus aureus (strain TCH60). It holds 12 reactions and 7 genes.
The model assigns no subsystems; reactions are grouped by the KEGG pathway of their KEGG reaction, so a group may be only a fragment of its pathway. Arrows are two-way because the pipeline did not curate directions.

1. (S)-3-Hydroxybutanoyl-CoA:NAD+ oxidoreductase (MNXR2899_i), EC 1.1.1.157, 1.1.1.211, 1.1.1.35
   H(+) + NADH(2-) + acetoacetyl-CoA(4-) <-> (S)-3-hydroxybutanoyl-CoA(4-) + NAD(+)  (intracellular)
   Genes: HMPREF0772_10273

2. (S)-hydroxyhexanoyl-CoA:NAD+ oxidoreductase (MNXR2901_i), EC 1.1.1.211, 1.1.1.35
   H(+) + NADH(2-) + 3-oxohexanoyl-CoA <-> (S)-3-hydroxyhexanoyl-CoA + NAD(+)  (intracellular)
   Genes: HMPREF0772_10273

3. (S)-hydroxyoctanoyl-CoA:NAD+ oxidoreductase (MNXR2902_i), EC 1.1.1.211, 1.1.1.35
   H(+) + NADH(2-) + 3-oxooctanoyl-CoA <-> (S)-3-hydroxyoctanoyl-CoA + NAD(+)  (intracellular)
   Genes: HMPREF0772_10273

4. (S)-hydroxydecanoyl-CoA:NAD+ oxidoreductase (MNXR2903_i), EC 1.1.1.211, 1.1.1.35
   H(+) + NADH(2-) + 3-oxodecanoyl-CoA <-> (S)-3-hydroxydecanoyl-CoA + NAD(+)  (intracellular)
   Genes: HMPREF0772_10273

5. (S)-3-hydroxydodecanoyl-CoA:NAD+ oxidoreductase (MNXR2904_i), EC 1.1.1.211, 1.1.1.35
   H(+) + NADH(2-) + 3-oxolauroyl-CoA <-> (S)-3-hydroxylauroyl-CoA + NAD(+)  (intracellular)
   Genes: HMPREF0772_10273

6. primary_alcohol:NAD+ oxidoreductase (MNXR5765_i), EC 1.1.1.1, 1.1.1.71
   H(+) + NADH(2-) + aldehyde <-> NAD(+) + a primary alcohol  (intracellular)
   Genes: HMPREF0772_10350 or HMPREF0772_12581

7. (S)-3-Hydroxytetradecanoyl-CoA:NAD+ oxidoreductase (MNXR2905_i), EC 1.1.1.211, 1.1.1.35
   H(+) + NADH(2-) + 3-oxotetradecanoyl-CoA <-> (S)-3-hydroxytetradecanoyl-CoA + NAD(+)  (intracellular)
   Genes: HMPREF0772_10273

8. (S)-3-Hydroxyhexadecanoyl-CoA:NAD+ oxidoreductase (MNXR2906_i), EC 1.1.1.211, 1.1.1.35
   H(+) + NADH(2-) + 3-oxopalmitoyl-CoA(4-) <-> NAD(+) + (S)-3-hydroxypalmitoyl-CoA  (intracellular)
   Genes: HMPREF0772_10273

9. butanoyl-CoA:acetyl-CoA C-butanoyltransferase (MNXR343_i), EC 2.3.1.155, 2.3.1.16, 2.3.1.9
   CoA + 3-oxohexanoyl-CoA <-> acetyl-CoA(4-) + butanoyl-CoA  (intracellular)
   Genes: HMPREF0772_10140 or HMPREF0772_12613

10. Acetyl-CoA:acetyl-CoA C-acetyltransferase (MNXR341_i), EC 2.3.1.16, 2.3.1.9
   CoA + acetoacetyl-CoA(4-) <-> 2 acetyl-CoA(4-)  (intracellular)
   Genes: HMPREF0772_10140 or HMPREF0772_12613

11. Glutaryl-CoA:(acceptor) 2,3-oxidoreductase (decarboxylating) (MNXR55598_i), EC 1.3.8.6, 1.3.99.7
   H(+) + CO(2) + crotonoyl-CoA(4-) + FADH2 <-> 2 H(+) + glutaryl-CoA(5-) + FAD  (intracellular)
   Genes: HMPREF0772_10272

12. Palmitate:CoA ligase (AMP-forming) (MNXR2003_i), EC 6.2.1.12, 6.2.1.3
   diphosphate(3-) + AMP + palmitoyl-CoA <-> palmitate + CoA + ATP  (intracellular)
   Genes: HMPREF0772_10271

Genes: HMPREF0772_10273, HMPREF0772_10140, HMPREF0772_12613, HMPREF0772_10350, HMPREF0772_12581, HMPREF0772_10272, HMPREF0772_10271